Transport [erm, gm] in Saccharomyces cerevisiae S288C
Subsystem of The Consensus Genome-Scale Metabolic Model of Yeast (laksherthanlife/model-frederick), a genome-scale metabolic model of Saccharomyces cerevisiae S288C. It holds 40 reactions and 3 genes.

1. diglyceride (1-16:0, 2-16:1) transport, ER membrane-Golgi membrane (r_3789)
   diglyceride (1-16:0, 2-16:1) [endoplasmic reticulum membrane] <-> diglyceride (1-16:0, 2-16:1) [Golgi membrane]

2. diglyceride (1-16:1, 2-16:1) transport, ER membrane-Golgi membrane (r_3790)
   diglyceride (1-16:1, 2-16:1) [endoplasmic reticulum membrane] <-> diglyceride (1-16:1, 2-16:1) [Golgi membrane]

3. diglyceride (1-18:0, 2-16:1) transport, ER membrane-Golgi membrane (r_3791)
   diglyceride (1-18:0, 2-16:1) [endoplasmic reticulum membrane] <-> diglyceride (1-18:0, 2-16:1) [Golgi membrane]

4. diglyceride (1-18:1, 2-16:1) transport, ER membrane-Golgi membrane (r_3792)
   diglyceride (1-18:1, 2-16:1) [endoplasmic reticulum membrane] <-> diglyceride (1-18:1, 2-16:1) [Golgi membrane]

5. diglyceride (1-16:0, 2-18:1) transport, ER membrane-Golgi membrane (r_3793)
   diglyceride (1-16:0, 2-18:1) [endoplasmic reticulum membrane] <-> diglyceride (1-16:0, 2-18:1) [Golgi membrane]

6. diglyceride (1-16:1, 2-18:1) transport, ER membrane-Golgi membrane (r_3794)
   diglyceride (1-16:1, 2-18:1) [endoplasmic reticulum membrane] <-> diglyceride (1-16:1, 2-18:1) [Golgi membrane]

7. diglyceride (1-18:0, 2-18:1) transport, ER membrane-Golgi membrane (r_3795)
   diglyceride (1-18:0, 2-18:1) [endoplasmic reticulum membrane] <-> diglyceride (1-18:0, 2-18:1) [Golgi membrane]

8. diglyceride (1-18:1, 2-18:1) transport, ER membrane-Golgi membrane (r_3796)
   diglyceride (1-18:1, 2-18:1) [endoplasmic reticulum membrane] <-> diglyceride (1-18:1, 2-18:1) [Golgi membrane]

9. phosphatidate (1-16:0, 2-16:1) transport, ER membrane-Golgi membrane (r_3797)
   phosphatidate (1-16:0, 2-16:1) [endoplasmic reticulum membrane] <-> phosphatidate (1-16:0, 2-16:1) [Golgi membrane]

10. phosphatidate (1-16:1, 2-16:1) transport, ER membrane-Golgi membrane (r_3798)
   phosphatidate (1-16:1, 2-16:1) [endoplasmic reticulum membrane] <-> phosphatidate (1-16:1, 2-16:1) [Golgi membrane]

11. phosphatidate (1-18:0, 2-16:1) transport, ER membrane-Golgi membrane (r_3799)
   phosphatidate (1-18:0, 2-16:1) [endoplasmic reticulum membrane] <-> phosphatidate (1-18:0, 2-16:1) [Golgi membrane]

12. phosphatidate (1-18:1, 2-16:1) transport, ER membrane-Golgi membrane (r_3800)
   phosphatidate (1-18:1, 2-16:1) [endoplasmic reticulum membrane] <-> phosphatidate (1-18:1, 2-16:1) [Golgi membrane]

13. phosphatidate (1-16:0, 2-18:1) transport, ER membrane-Golgi membrane (r_3801)
   phosphatidate (1-16:0, 2-18:1) [endoplasmic reticulum membrane] <-> phosphatidate (1-16:0, 2-18:1) [Golgi membrane]

14. phosphatidate (1-16:1, 2-18:1) transport, ER membrane-Golgi membrane (r_3802)
   phosphatidate (1-16:1, 2-18:1) [endoplasmic reticulum membrane] <-> phosphatidate (1-16:1, 2-18:1) [Golgi membrane]

15. phosphatidate (1-18:0, 2-18:1) transport, ER membrane-Golgi membrane (r_3803)
   phosphatidate (1-18:0, 2-18:1) [endoplasmic reticulum membrane] <-> phosphatidate (1-18:0, 2-18:1) [Golgi membrane]

16. phosphatidate (1-18:1, 2-18:1) transport, ER membrane-Golgi membrane (r_3804)
   phosphatidate (1-18:1, 2-18:1) [endoplasmic reticulum membrane] <-> phosphatidate (1-18:1, 2-18:1) [Golgi membrane]

17. 1-phosphatidyl-1D-myo-inositol (1-16:0, 2-16:1) transport, ER membrane-Golgi membrane (r_3805)
   1-phosphatidyl-1D-myo-inositol (1-16:0, 2-16:1) [endoplasmic reticulum membrane] <-> 1-phosphatidyl-1D-myo-inositol (1-16:0, 2-16:1) [Golgi membrane]

18. 1-phosphatidyl-1D-myo-inositol (1-16:1, 2-16:1) transport, ER membrane-Golgi membrane (r_3806)
   1-phosphatidyl-1D-myo-inositol (1-16:1, 2-16:1) [endoplasmic reticulum membrane] <-> 1-phosphatidyl-1D-myo-inositol (1-16:1, 2-16:1) [Golgi membrane]

19. 1-phosphatidyl-1D-myo-inositol (1-18:0, 2-16:1) transport, ER membrane-Golgi membrane (r_3807)
   1-phosphatidyl-1D-myo-inositol (1-18:0, 2-16:1) [endoplasmic reticulum membrane] <-> 1-phosphatidyl-1D-myo-inositol (1-18:0, 2-16:1) [Golgi membrane]

20. 1-phosphatidyl-1D-myo-inositol (1-18:1, 2-16:1) transport, ER membrane-Golgi membrane (r_3808)
   1-phosphatidyl-1D-myo-inositol (1-18:1, 2-16:1) [endoplasmic reticulum membrane] <-> 1-phosphatidyl-1D-myo-inositol (1-18:1, 2-16:1) [Golgi membrane]

21. 1-phosphatidyl-1D-myo-inositol (1-16:0, 2-18:1) transport, ER membrane-Golgi membrane (r_3809)
   1-phosphatidyl-1D-myo-inositol (1-16:0, 2-18:1) [endoplasmic reticulum membrane] <-> 1-phosphatidyl-1D-myo-inositol (1-16:0, 2-18:1) [Golgi membrane]

22. 1-phosphatidyl-1D-myo-inositol (1-16:1, 2-18:1) transport, ER membrane-Golgi membrane (r_3810)
   1-phosphatidyl-1D-myo-inositol (1-16:1, 2-18:1) [endoplasmic reticulum membrane] <-> 1-phosphatidyl-1D-myo-inositol (1-16:1, 2-18:1) [Golgi membrane]

23. 1-phosphatidyl-1D-myo-inositol (1-18:0, 2-18:1) transport, ER membrane-Golgi membrane (r_3811)
   1-phosphatidyl-1D-myo-inositol (1-18:0, 2-18:1) [endoplasmic reticulum membrane] <-> 1-phosphatidyl-1D-myo-inositol (1-18:0, 2-18:1) [Golgi membrane]

24. 1-phosphatidyl-1D-myo-inositol (1-18:1, 2-18:1) transport, ER membrane-Golgi membrane (r_3812)
   1-phosphatidyl-1D-myo-inositol (1-18:1, 2-18:1) [endoplasmic reticulum membrane] <-> 1-phosphatidyl-1D-myo-inositol (1-18:1, 2-18:1) [Golgi membrane]

25. phosphatidyl-L-serine (1-16:0, 2-16:1) transport, ER membrane-Golgi membrane (r_3813)
   phosphatidyl-L-serine (1-16:0, 2-16:1) [endoplasmic reticulum membrane] <-> phosphatidyl-L-serine (1-16:0, 2-16:1) [Golgi membrane]
   Genes: NEO1 or DNF3

26. phosphatidyl-L-serine (1-16:1, 2-16:1) transport, ER membrane-Golgi membrane (r_3814)
   phosphatidyl-L-serine (1-16:1, 2-16:1) [endoplasmic reticulum membrane] <-> phosphatidyl-L-serine (1-16:1, 2-16:1) [Golgi membrane]
   Genes: NEO1 or DNF3

27. phosphatidyl-L-serine (1-18:0, 2-16:1) transport, ER membrane-Golgi membrane (r_3815)
   phosphatidyl-L-serine (1-18:0, 2-16:1) [endoplasmic reticulum membrane] <-> phosphatidyl-L-serine (1-18:0, 2-16:1) [Golgi membrane]
   Genes: NEO1 or DNF3

28. phosphatidyl-L-serine (1-18:1, 2-16:1) transport, ER membrane-Golgi membrane (r_3816)
   phosphatidyl-L-serine (1-18:1, 2-16:1) [endoplasmic reticulum membrane] <-> phosphatidyl-L-serine (1-18:1, 2-16:1) [Golgi membrane]
   Genes: NEO1 or DNF3

29. phosphatidyl-L-serine (1-16:0, 2-18:1) transport, ER membrane-Golgi membrane (r_3817)
   phosphatidyl-L-serine (1-16:0, 2-18:1) [endoplasmic reticulum membrane] <-> phosphatidyl-L-serine (1-16:0, 2-18:1) [Golgi membrane]
   Genes: NEO1 or DNF3

30. phosphatidyl-L-serine (1-16:1, 2-18:1) transport, ER membrane-Golgi membrane (r_3818)
   phosphatidyl-L-serine (1-16:1, 2-18:1) [endoplasmic reticulum membrane] <-> phosphatidyl-L-serine (1-16:1, 2-18:1) [Golgi membrane]
   Genes: NEO1 or DNF3

31. phosphatidyl-L-serine (1-18:0, 2-18:1) transport, ER membrane-Golgi membrane (r_3819)
   phosphatidyl-L-serine (1-18:0, 2-18:1) [endoplasmic reticulum membrane] <-> phosphatidyl-L-serine (1-18:0, 2-18:1) [Golgi membrane]
   Genes: NEO1 or DNF3

32. phosphatidyl-L-serine (1-18:1, 2-18:1) transport, ER membrane-Golgi membrane (r_3820)
   phosphatidyl-L-serine (1-18:1, 2-18:1) [endoplasmic reticulum membrane] <-> phosphatidyl-L-serine (1-18:1, 2-18:1) [Golgi membrane]
   Genes: NEO1 or DNF3

33. phosphatidylethanolamine (1-16:0, 2-16:1) transport, Golgi membrane-ER membrane (r_3821)
   phosphatidylethanolamine (1-16:0, 2-16:1) [Golgi membrane] <-> phosphatidylethanolamine (1-16:0, 2-16:1) [endoplasmic reticulum membrane]
   Genes: DRS2

34. phosphatidylethanolamine (1-16:1, 2-16:1) transport, Golgi membrane-ER membrane (r_3822)
   phosphatidylethanolamine (1-16:1, 2-16:1) [Golgi membrane] <-> phosphatidylethanolamine (1-16:1, 2-16:1) [endoplasmic reticulum membrane]
   Genes: DRS2

35. phosphatidylethanolamine (1-18:0, 2-16:1) transport, Golgi membrane-ER membrane (r_3823)
   phosphatidylethanolamine (1-18:0, 2-16:1) [Golgi membrane] <-> phosphatidylethanolamine (1-18:0, 2-16:1) [endoplasmic reticulum membrane]
   Genes: DRS2

36. phosphatidylethanolamine (1-18:1, 2-16:1) transport, Golgi membrane-ER membrane (r_3824)
   phosphatidylethanolamine (1-18:1, 2-16:1) [Golgi membrane] <-> phosphatidylethanolamine (1-18:1, 2-16:1) [endoplasmic reticulum membrane]
   Genes: DRS2

37. phosphatidylethanolamine (1-16:0, 2-18:1) transport, Golgi membrane-ER membrane (r_3825)
   phosphatidylethanolamine (1-16:0, 2-18:1) [Golgi membrane] <-> phosphatidylethanolamine (1-16:0, 2-18:1) [endoplasmic reticulum membrane]
   Genes: DRS2

38. phosphatidylethanolamine (1-16:1, 2-18:1) transport, Golgi membrane-ER membrane (r_3826)
   phosphatidylethanolamine (1-16:1, 2-18:1) [Golgi membrane] <-> phosphatidylethanolamine (1-16:1, 2-18:1) [endoplasmic reticulum membrane]
   Genes: DRS2

39. phosphatidylethanolamine (1-18:0, 2-18:1) transport, Golgi membrane-ER membrane (r_3827)
   phosphatidylethanolamine (1-18:0, 2-18:1) [Golgi membrane] <-> phosphatidylethanolamine (1-18:0, 2-18:1) [endoplasmic reticulum membrane]
   Genes: DRS2

40. phosphatidylethanolamine (1-18:1, 2-18:1) transport, Golgi membrane-ER membrane (r_3828)
   phosphatidylethanolamine (1-18:1, 2-18:1) [Golgi membrane] <-> phosphatidylethanolamine (1-18:1, 2-18:1) [endoplasmic reticulum membrane]
   Genes: DRS2

Genes: NEO1, DNF3, DRS2